One subsystem of AGORA 1.03 Corynebacterium glucuronolyticum ATCC 51867, a genome-scale metabolic model of Corynebacterium glucuronolyticum ATCC 51867: 11 reactions and 10 genes.

1. 3-aminobutyryl-CoA ammonia-lyase
   L-3-Aminobutyryl-CoA + H+ → crotonoyl-CoA(4-) + Ammonium  (cytosol)
   Genes: g.2213.peg.1581

2. Lysine biosynthesis AAA pathway 2/AcetylCoA to Lysine
   N2-Acetyl-L-aminoadipyl-delta-phosphate + NADPH → N2-Acetyl-L-aminoadipate semialdehyde + NADP+ + phosphate  (cytosol)
   Genes: g.2213.peg.693

3. N-acetyl-L,L-diaminopimelate deacetylase, EC 3.5.1.47
   H2O + N6-Acetyl-LL-2,6-diaminoheptanedioate ⇌ LL-2,6-Diaminoheptanedioate + acetate  (cytosol)
   Genes: g.2213.peg.109 or g.2213.peg.223

4. L,L-diaminopimelate aminotransferase
   LL-2,6-Diaminoheptanedioate + 2-Oxoglutarate ⇌ L-glutamate(1-) + H2O + H+ + 2,3,4,5-Tetrahydrodipicolinate  (cytosol)

5. succinyldiaminopimelate transaminase, EC 2.6.1.17
   2-Oxoglutarate + N-Succinyl-LL-2,6-diaminoheptanedioate ⇌ L-glutamate(1-) + N-Succinyl-2-L-amino-6-oxoheptanedioate  (cytosol)
   Genes: g.2213.peg.1323

6. Dihydrodipicolinate reductase (NADPH), reversible
   2,3-Dihydrodipicolinate + H+ + NADPH ⇌ NADP+ + 2,3,4,5-Tetrahydrodipicolinate  (cytosol)

7. tetrahydrodipicolinate succinylase, EC 2.3.1.117
   H2O + Succinyl-CoA + 2,3,4,5-Tetrahydrodipicolinate → CoA + N-Succinyl-2-L-amino-6-oxoheptanedioate  (cytosol)
   Genes: (g.2213.peg.1817 or g.2213.peg.1727) or (g.2213.peg.1817 or g.2213.peg.1727)

8. diaminopimelate epimerase, EC 5.1.1.7
   LL-2,6-Diaminoheptanedioate ⇌ meso-2,6-Diaminoheptanedioate  (cytosol)
   Genes: g.2213.peg.1844

9. diaminopimelate decarboxylase, EC 4.1.1.20
   meso-2,6-Diaminoheptanedioate + H+ → CO2 + L-lysinium(1+)  (cytosol)
   Genes: g.2213.peg.1862

10. L-2-Amino-6-oxopimelate conversion to 2,3,4,5-Tetrahydrodipicolinate (spontaneous)
   L-2-Amino-6-oxopimelate → H2O + H+ + 2,3,4,5-Tetrahydrodipicolinate  (cytosol)
   Genes: unknown gene

11. succinyl-diaminopimelate desuccinylase, EC 3.5.1.18
   H2O + N-Succinyl-LL-2,6-diaminoheptanedioate → LL-2,6-Diaminoheptanedioate + Succinate  (cytosol)
   Genes: g.2213.peg.1128

Genes: g.2213.peg.1581, g.2213.peg.693, g.2213.peg.109, g.2213.peg.223, g.2213.peg.1862, g.2213.peg.1844, g.2213.peg.1128, g.2213.peg.1323, g.2213.peg.1817, g.2213.peg.1727

Subsystem: Lysine metabolism